Vitamin B12 metabolism in Streptococcus agalactiae A909
Subsystem of AGORA2 Streptococcus agalactiae A909, a genome-scale metabolic model of Streptococcus agalactiae A909, version 2.01. It holds 9 reactions.

- ATP + Cobinamide + proton <=> Adenosyl cobinamide + triphosphate(5-) in the cytosol. Cobinamide adenyltransferase (EC 2.5.1.17), no gene assigned.
- Adenosyl cobinamide + ATP => Adenosyl cobinamide phosphate + ADP + proton in the cytosol. Adenosyl cobinamide kinase (EC 2.7.1.156), no gene assigned.
- Adenosyl cobinamide phosphate + GTP + proton => Adenosine-GDP-cobinamide + Diphosphate in the cytosol. Adenosyl cobinamide phosphate guanyltransferase (EC 2.7.1.156), no gene assigned.
- Adenosine-GDP-cobinamide + N1-(alpha-D-ribosyl)-5,6-dimethylbenzimidazole => Adenosylcobalamin + GMP + proton in the cytosol. Adenosylcobalamin 5-phosphate synthase (EC 3.1.3.73), no gene assigned.
- 3 Fumarate + Protoporphyrinogen IX => Protoporphyrin + 3 Succinate in the cytosol. protoporphyrinogen oxidase (anaerobic) (EC 1.3.3.4), no gene assigned.
- N1-(5-Phospho-alpha-D-ribosyl)-5,6-dimethylbenzimidazole + Water => hydrogenphosphate + N1-(alpha-D-ribosyl)-5,6-dimethylbenzimidazole in the cytosol. alpha-ribazole 5-phosphate phosphatase (EC 3.1.3.-), no gene assigned.
- 2 S-Adenosyl-L-methionine + Uroporphyrinogen III => 2 S-Adenosyl-L-homocysteine + dihydrosirohydrochlorin + proton in the cytosol. uroporphyrinogen methyltransferase (EC 2.1.1.107), no gene assigned.
- dihydrosirohydrochlorin + Nicotinamide adenine dinucleotide => proton + Nicotinamide adenine dinucleotide - reduced + sirohydrochlorin in the cytosol. sirohydrochlorin dehydrogenase (NAD) (EC 1.3.1.76, 2.1.1.107), no gene assigned.
- Fe2+ + sirohydrochlorin => 3 proton + Siroheme in the cytosol. sirohydrochlorin ferrochelatase (EC 2.1.1.107, 1.3.1.76, 4.99.1.4), no gene assigned.